One subsystem of Listeria_monocytogenes_Finland_1988 (opencobra/cobratoolbox), a genome-scale metabolic model of Listeria monocytogenes: 15 reactions and 12 genes.

1. 1-deoxy-D-xylulose 5-phosphate synthase, EC 2.2.1.7
   H+ + pyruvate + Glyceraldehyde 3-phosphate → CO2 + 1-deoxy-D-xylulose 5-phosphate  (cytosol)
   Genes: 393127.9.peg.1371

2. 1-deoxy-D-xylulose reductoisomerase, reversible
   H+ + NADPH + 1-deoxy-D-xylulose 5-phosphate ⇌ NADP+ + 2-C-methyl-D-erythritol 4-phosphate  (cytosol)
   Genes: 393127.9.peg.1323

3. 2-C-methyl-D-erythritol 4-phosphate cytidylyltransferase, EC 2.7.7.60
   H+ + CTP + 2-C-methyl-D-erythritol 4-phosphate → Diphosphate + 4-(cytidine 5-diphospho)-2-C-methyl-D-erythritol  (cytosol)
   Genes: 393127.9.peg.248

4. 4-(cytidine 5-diphospho)-2-C-methyl-D-erythritol kinase, EC 2.7.1.148
   ATP + 4-(cytidine 5-diphospho)-2-C-methyl-D-erythritol → H+ + ADP + 2-phospho-4-(cytidine 5-diphospho)-2-C-methyl-D-erythritol  (cytosol)
   Genes: 393127.9.peg.201

5. 2-C-methyl-D-erythritol 2,4-cyclodiphosphate synthase, EC 4.6.1.12
   2-phospho-4-(cytidine 5-diphospho)-2-C-methyl-D-erythritol → CMP + 2-C-methyl-D-erythritol 2,4-cyclodiphosphate  (cytosol)
   Genes: 393127.9.peg.249

6. 2C-methyl-D-erythritol 2,4 cyclodiphosphate dehydratase
   NADH + 2-C-methyl-D-erythritol 2,4-cyclodiphosphate → H2O + NAD+ + 1-hydroxy-2-methyl-2-(E)-butenyl 4-diphosphate  (cytosol)
   Genes: 393127.9.peg.1448

7. 1-hydroxy-2-methyl-2-(E)-butenyl 4-diphosphate reductase (dmpp), EC 1.17.1.2
   H+ + NADH + 1-hydroxy-2-methyl-2-(E)-butenyl 4-diphosphate → H2O + NAD+ + Dimethylallyl diphosphate  (cytosol)
   Genes: 393127.9.peg.1458

8. 4-hydroxy-3-methylbut-2-enyl diphosphate reductase (NADP), reversible
   H+ + NADPH + 1-hydroxy-2-methyl-2-(E)-butenyl 4-diphosphate ⇌ H2O + NADP+ + Dimethylallyl diphosphate  (cytosol)
   Genes: 393127.9.peg.1458

9. 1-hydroxy-2-methyl-2-(E)-butenyl 4-diphosphate reductase (ipdp), EC 1.17.1.2
   H+ + NADH + 1-hydroxy-2-methyl-2-(E)-butenyl 4-diphosphate → H2O + NAD+ + Isopentenyl diphosphate  (cytosol)
   Genes: 393127.9.peg.1458

10. geranylgeranyltranstransferase, EC 2.5.1.81
   Isopentenyl diphosphate + 2-trans,6-trans,10-trans-geranylgeranyl diphosphate(3-) → Diphosphate + all-trans-Pentaprenyl diphosphate  (cytosol)
   Genes: (393127.9.peg.2611 or 393127.9.peg.1949) or (393127.9.peg.2612 or 393127.9.peg.1947)

11. trans-pentaprenyltranstransferase, EC 2.5.1.-
   Isopentenyl diphosphate + all-trans-Pentaprenyl diphosphate → Diphosphate + all-trans-Hexaprenyl diphosphate  (cytosol)
   Genes: (393127.9.peg.2611 or 393127.9.peg.1949) or (393127.9.peg.2612 or 393127.9.peg.1947)

12. trans-hexaprenyltranstransferase, EC 2.5.1.-
   Isopentenyl diphosphate + all-trans-Hexaprenyl diphosphate → Diphosphate + all-trans-Heptaprenyl diphosphate  (cytosol)
   Genes: (393127.9.peg.2612 or 393127.9.peg.1947) and (393127.9.peg.2611 or 393127.9.peg.1949)

13. all-trans-Heptaprenyltransferase
   Isopentenyl diphosphate + all-trans-Heptaprenyl diphosphate → Diphosphate + all-trans-Octaprenyl diphosphate  (cytosol)

14. di-trans,poly-cis-Decaprenyl-diphosphate:isopentenyl-diphosphate
   7 Isopentenyl diphosphate + trans,trans,cis-Geranylgeranyl diphosphate → 7 Diphosphate + Undecaprenyl diphosphate  (cytosol)
   Genes: 393127.9.peg.1321

15. isopentenyl-diphosphateNAD(P)+ oxidoreductase
   H+ + NADPH + 1-hydroxy-2-methyl-2-(E)-butenyl 4-diphosphate → H2O + NADP+ + Isopentenyl diphosphate  (cytosol)
   Genes: 393127.9.peg.1458

Genes: 393127.9.peg.201, 393127.9.peg.1458, 393127.9.peg.1323, 393127.9.peg.1371, 393127.9.peg.2611, 393127.9.peg.1949, 393127.9.peg.2612, 393127.9.peg.1947, 393127.9.peg.1321, 393127.9.peg.1448, 393127.9.peg.249, 393127.9.peg.248

Subsystem: Terpenoid backbone biosynthesis